Pathway: Nitrogen cycle - Agromyces marinus
KEGG pathway amau01310
Organism: Agromyces marinus (Prokaryotes > Bacteria > Actinomycetota > Agromyces)
Genes are placed on KEGG's reference pathway by orthology. The organism may not use every step.
Only part of this genome's gene assignments is listed here.
Class: Pathway map

This map is essentially the same as map00910 Nitrogen metabolism, but an emphasis here is how chemical compounds are transformed as a biogeochemical cycle and how different microorganisms are involved in specific transformation processes represented by KEGG module M numbers. They include: nitrogen fixation of converting atmospheric nitrogen to ammonia by diazotrophs, such as Rhizobium and Klebsiella, nitrification or oxidation of ammonia to nitrite and nitrate by denitrifying bacteria, such as Nitrosospira, denitrification or reduction of nitrate ultimately to molecular nitrogen by denitrifying bacteria, such as Pseudomonas, dissimilatory nitrate reduction from nitrate to ammonia by many bacteria including Enterobacteria, and annamox or anaerobic ammonium oxidation for conversion of nitrite and ammonium ion directly to molecular nitrogen by certain Planctomycetota. In the nitrogen cycle, eukaryotes are involved only in the energy-consuming assimilatory nitrate reduction. More details of organism groups responsible for each transformation step can be viewed from Taxonomy mapping.

Dissimilatory nitrate reduction, nitrate => ammonia (module M00530, complete in this genome)
1) Nitrate => Nitrite. Nitrite + Acceptor + H2O <=> Nitrate + Reduced acceptor (R00798, EC 1.7.99.-). Catalysed by assimilatory nitrate reductase electron transfer subunit: nasB (DSM26151_17750); nitrate reductase / nitrite oxidoreductase, alpha subunit: narG (DSM26151_05620); nitrate reductase / nitrite oxidoreductase, beta subunit: narY (DSM26151_05610); assimilatory nitrate reductase catalytic subunit: nasC (DSM26151_17740); nitrate reductase gamma subunit: narX (DSM26151_05590). Alternatively: Nitrate + Hydroquinone <=> Nitrite + Quinone + H2O (R09497, EC 1.7.5.1). Catalysed by nitrate reductase / nitrite oxidoreductase, alpha subunit: narG; nitrate reductase / nitrite oxidoreductase, beta subunit: narY; nitrate reductase gamma subunit: narX.
2) Nitrite => Ammonia. Ammonia + 3 NAD+ + 2 H2O <=> Nitrite + 3 NADH + 3 H+ (R00787, EC 1.7.1.15). Catalysed by nitrite reductase (NADH) large subunit: nasD (DSM26151_17700); nitrite reductase (NADH) small subunit: nirD (DSM26151_17690).

Modules complete in this genome
Dissimilatory nitrate reduction, nitrate => ammonia (M00530)
